SRR9205936.asm1 (Gibbons-Lab/2021_microbiome_course_data): Carbohydrates and related molecules
Organism: an organism or community that the file does not name
10 reactions and 8 genes.
The model file names no subsystems; reactions are grouped by the subsystem or pathway that their identifiers have in BiGG, VMH, KEGG or MetaCyc, so a group may be only a fragment of its pathway.

1. Aldehyde dehydrogenase  aminoacetaldehyde  NAD (ALDD31_1)
   Aminoacetaldehyde C2H5NO + H2O + NAD+ => Glycine + 2 H+ + NADH  (cytosol)

2. Arabinose reductase (ARABRr), EC 1.1.1.2, 1.1.1.21
   L-Arabinose + H+ + NADPH <=> L Arabinitol + NADP+  (cytosol)
   Genes: k141_27_267

3. Galactarate dehydratase (GALCTD_1), EC 4.2.1.42
   D Galactarate => 5 Dehydro 4 deoxy D glucarate + H2O  (cytosol)
   Genes: k141_15_60

4. 5 dehydro 4 deoxyglucarate aldolase (GLCRAL_1), EC 4.1.2.20
   5 Dehydro 4 deoxy D glucarate => 2 Hydroxy 3 oxopropanoate + Pyruvate  (cytosol)

5. 2 hydroxy 3 oxopropionate reductase  NAD (HOXPRx), EC 1.1.1.60
   (R)-Glycerate + NAD+ <=> 2 Hydroxy 3 oxopropanoate + H+ + NADH  (cytosol)

6. Inositol catabolic reactions  lumped (INSCR)
   2-Inosose + ATP => ADP + Dihydroxyacetone phosphate + 2 H+ + Malonate semialdehyde  (cytosol)
   Genes: k141_35_103 and k141_53_51

7. Alpha N arabinofuranosidase (LAAF)
   Alpha L Arabinan + 3 H2O => 3 L-Arabinose  (extracellular space)
   Genes: k141_37_74

8. Maltodextrin glucosidase  dextrin (MLTG6)
   Dextrin + 2 H2O => 2 D-Glucose  (cytosol)
   Genes: k141_69_87

9. B phosphoglucomutase (PGMT_B), EC 5.4.2.6
   Beta D glucose 6 phosphate <=> Beta D Glucose 1 phosphate  (cytosol)
   Genes: k141_66_30

10. Succinate dehydrogenase (SUCD5_BS)
   FADH2 [cytosol] + 2 H+ [extracellular space] + Menaquinone 7 [cytosol] => FAD [cytosol] + 2 H+ [cytosol] + Menaquinol 7 [cytosol]
   Genes: k141_25_26

Genes: k141_27_267, k141_15_60, k141_35_103, k141_53_51, k141_37_74, k141_69_87, k141_66_30, k141_25_26